# De Novo Triacylglycerol Biosynthesis TG(16:1(9Z)/22:5(4Z,7Z,10Z,13Z,16Z)/20:2(11Z,14Z)) (SMP0032923, PW033825)

Organism: Homo sapiens
Category: Metabolite Pathway / Metabolic

## Steps
1. NADH + Dihydroxyacetone phosphate + Hydrogen Ion => NAD + Glycerol 3-phosphate; enzyme: Glycerol-3-phosphate dehydrogenase [NAD(+)], cytoplasmic (GPD1)
2. Palmitoleyl-CoA + Glycerol 3-phosphate => Coenzyme A + LPA(16:1(9Z)/0:0); enzyme: Glycerol-3-phosphate acyltransferase 1, mitochondrial (GPAM)
3. Osbondoyl-CoA + LPA(16:1(9Z)/0:0) => Coenzyme A + PA(16:1(9Z)/22:5(4Z,7Z,10Z,13Z,16Z)); enzyme: 1-acyl-sn-glycerol-3-phosphate acyltransferase alpha (AGPAT1)
4. PA(16:1(9Z)/22:5(4Z,7Z,10Z,13Z,16Z)) + Water => DG(16:1(9Z)/22:5(4Z,7Z,10Z,13Z,16Z)/0:0) + Phosphate; enzyme: Phosphatidate phosphatase LPIN1 (LPIN1)
5. DG(16:1(9Z)/22:5(4Z,7Z,10Z,13Z,16Z)/0:0) + Eicosadienoyl-CoA => Coenzyme A + TG(16:1(9Z)/22:5(4Z,7Z,10Z,13Z,16Z)/20:2(11Z,14Z)); enzyme: Diacylglycerol O-acyltransferase 1 (DGAT1)

## Linked pathways
Glycolysis via Dihydroxyacetone phosphate

## Proteins
Glycerol-3-phosphate acyltransferase 1, mitochondrial (GPAM, Q9HCL2); Glycerol-3-phosphate dehydrogenase [NAD(+)], cytoplasmic (GPD1, P21695); 1-acyl-sn-glycerol-3-phosphate acyltransferase alpha (AGPAT1, Q99943); Diacylglycerol O-acyltransferase 1 (DGAT1, O75907); Phosphatidate phosphatase LPIN1 (LPIN1, Q14693)

## Metabolites
Coenzyme A; DG(16:1(9Z)/22:5(4Z,7Z,10Z,13Z,16Z)/0:0); Dihydroxyacetone phosphate; Eicosadienoyl-CoA; Glycerol 3-phosphate; Hydrogen Ion; LPA(16:1(9Z)/0:0); NAD; NADH; Osbondoyl-CoA; PA(16:1(9Z)/22:5(4Z,7Z,10Z,13Z,16Z)); Palmitoleyl-CoA; Phosphate; TG(16:1(9Z)/22:5(4Z,7Z,10Z,13Z,16Z)/20:2(11Z,14Z)); Water

## Description
A triglyceride (TG, triacylglycerol, TAG, or triacylglyceride) is an ester derived from glycerol and three fatty acids. Triglycerides are the main constituents of body fat in humans and other animals, as well as vegetable fat. They are also present in the blood to enable the bidirectional transference of adipose fat and blood glucose from the liver, and are a major component of human skin oils. (Wikipedia) De novo biosynthesis of triglycerides is also known as the phosphatidic acid pathway, and it is mainly associated with the liver and adipose tissue. All membrane-localized enzymes are coloured dark green in the image. First, dihydroxyacetone phosphate (or glycerone phosphate) from glycolysis is used by the cytosolic enzyme glycerol-3-phosphate dehydrogenase [NAD(+)] to synthesize sn-glycerol 3-phosphate. Second, the mitochondrial outer membrane enzyme glycerol-3-phosphate acyltransferase esterifies an acyl-group to the sn-1 position of sn-glycerol 3-phosphate to form 1-acyl-sn-glycerol 3-phosphate (lysophosphatidic acid or LPA). The next three steps are localized to the endoplasmic reticulum membrane. The enzyme 1-acyl-sn-glycerol-3-phosphate acyltransferase converts LPA into phosphatidic acid (1,2-diacyl-sn-glycerol 3-phosphate) by esterifying an acyl-group to the sn-2 position of the glycerol backbone. Next, magnesium-dependent phosphatidate phosphatase catalyzes the conversion of phosphatidic acid into diacylglycerol. Last, the enzyme diacylglycerol O-acyltransferase synthesizes triacylglycerol from diacylglycerol and a fatty acyl-CoA.

## References
PMID 18238778, PMID 21873652, PMID 16214399, PMID 8944226, PMID 24549054, PMID 7772607, PMID 14702039, PMID 17974005